Valine, leucine, and isoleucine metabolism in Prevotella nigrescens ATCC 33563
Subsystem of AGORA 1.03 Prevotella nigrescens ATCC 33563, a genome-scale metabolic model of Prevotella nigrescens ATCC 33563. It holds 9 reactions and 2 genes.

1. Isoleucine Transaminase (ILETA), EC 2.6.1.42
   2-Oxoglutarate + L-isoleucine <=> 3-methyl-2-oxopentanoate + L-glutamate(1-)  (cytosol)
   Genes: 997352.4.peg.235

2. 2-oxoisovalerate dehydrogenase (acylating; 3-methyl-2-oxopentanoate) (OIVD3), EC 1.2.1, 1.2.1.25
   3-methyl-2-oxopentanoate + CoA + NAD+ => 2-methylbutanoyl-CoA(4-) + CO2 + NADH  (cytosol)
   Genes: unknown gene

3. Leucine Transaminase (LEUTA), EC 2.6.1.42, 2.6.1.6, 2.6.1.67
   2-Oxoglutarate + L-leucine <=> 4-methyl-2-oxopentanoate + L-glutamate(1-)  (cytosol)
   Genes: 997352.4.peg.235

4. 2-oxoisovalerate dehydrogenase (acylating; 4-methyl-2-oxopentaoate) (OIVD1r), EC 1.2.1, 1.2.1.25
   4-methyl-2-oxopentanoate + CoA + NAD+ <=> CO2 + Isovaleryl-CoA + NADH  (cytosol)
   Genes: unknown gene

5. Valine Transaminase (VALTA), EC 2.6.1.42, 2.6.1.6
   2-Oxoglutarate + L-valine <=> 3-methyl-2-oxobutanoate + L-glutamate(1-)  (cytosol)
   Genes: 997352.4.peg.235

6. 2-oxoisovalerate dehydrogenase (acylating; 3-methyl-2-oxobutanoate) (OIVD2), EC 1.2.1.25
   3-methyl-2-oxobutanoate + CoA + NAD+ => CO2 + isobutyryl-CoA(4-) + NADH  (cytosol)

7. Leucine oxidation by gut bacteria (LEUO)
   2 H2O + 3 L-leucine => CO2 + 2 Isocaproate + Isovalerate, 3-Methylbutanoate + 3 Ammonium  (cytosol)

8. Methylmalonyl Coenzyme A Decarboxylase (MMCD), EC 4.1.1.41, 4.1.1.9
   H+ + (S)-methylmalonyl-CoA(5-) => CO2 + Propanoyl-CoA  (cytosol)
   Genes: g.28899.CDS.485

9. Valine oxidation by gut bacteria (VALO)
   4 H2O + 5 L-valine => CO2 + H+ + 6 Isobutyrate, 2-Methylpropanoate + 5 Ammonium  (cytosol)